One subsystem of GCA_006742065.1 (dienerlab/2026_strain_course), a genome-scale metabolic model of an organism or community that the file does not name: 21 reactions and 11 genes.

- H2O + GTP -> 2 H+ + Formate + 7,8-Dihydroneopterin 3'-triphosphate in the cytosol. GTP 7,8-8,9-dihydrolase (EC 3.5.4.16), encoded by AP019716_1_2158. KEGG R00424; MetaNetX MNXR100453.
- H2O + Formamidopyrimidine nucleoside triphosphate <-> H+ + Formate + 2,5-Diaminopyrimidine nucleoside triphosphate in the cytosol. formamidopyrimidine nucleoside triphosphate amidohydrolase (EC 3.5.4.16), encoded by AP019716_1_2158. MetaNetX MNXR105382.
- 2,5-Diaminopyrimidine nucleoside triphosphate <-> 2,5-Diamino-6-(5'-triphosphoryl-3',4'-trihydroxy-2'-oxopentyl)- amino-4-oxopyrimidine in the cytosol. 2,5-Diaminopyrimidine nucleoside triphosphate mutase (EC 3.5.4.16), encoded by AP019716_1_2158. KEGG R05048; MetaNetX MNXR105383.
- 2,5-Diamino-6-(5'-triphosphoryl-3',4'-trihydroxy-2'-oxopentyl)- amino-4-oxopyrimidine -> H2O + 7,8-Dihydroneopterin 3'-triphosphate in the cytosol. 2-Amino-4-hydroxy-6-(erythro-1,2,3-trihydroxypropyl) dihydropteridine triphosphate hydrolase (EC 3.5.4.16), encoded by AP019716_1_2158. KEGG R04639; MetaNetX MNXR105370.
- 3 H2O + 7,8-Dihydroneopterin 3'-triphosphate -> 3 Phosphate + 2 H+ + Dihydroneopterin in the cytosol. 2-Amino-4-hydroxy-6-(erythro-1,2,3-trihydroxypropyl) dihydropteridine triphosphate phosphohydrolase (alkaline optimum) (EC 3.1.3.2, 3.1.3.1), encoded by AP019716_1_372. MetaNetX MNXR95665.
- Dihydroneopterin -> Glycolaldehyde + 6-hydroxymethyl dihydropterin in the cytosol. 2-amino-4-hydroxy-6-(D-erythro-1,2,3-trihydroxypropyl)-7,8-dihydropteridine glycolaldehyde-lyase (EC 4.1.2.25), encoded by AP019716_1_3233. MetaNetX MNXR97415.
- ABEE + 6-hydroxymethyl dihydropterin -> H2O + Dihydropteroate in the cytosol. 2-amino-4-hydroxy-6-hydroxymethyl-7,8-dihydropteridine:4-aminobenzoate 2-amino-4-hydroxydihydropteridine-6-methenyltransferase (EC 2.5.1.15), encoded by AP019716_1_3234. MetaNetX MNXR107926.
- ATP + L-Glutamate + Dihydropteroate -> Phosphate + H+ + ADP + Dihydrofolate in the cytosol. 7,8-dihydropteroate:L-glutamate ligase (ADP-forming) (EC 6.3.2.12), encoded by AP019716_1_2252. MetaNetX MNXR97403.
- NAD + Tetrahydrofolate <-> H+ + NADH + Dihydrofolate in the cytosol. 5,6,7,8-Tetrahydrofolate:NAD+ oxidoreductase (EC 1.5.1.3), encoded by AP019716_1_252 or AP019716_1_2938 or AP019716_1_3370 or AP019716_1_3393 or AP019717_1_535 or AP019717_1_88. KEGG R00936; MetaNetX MNXR97402.
- NADP + Tetrahydrofolate <-> H+ + NADPH + Dihydrofolate in the cytosol. 5,6,7,8-Tetrahydrofolate:NADP+ oxidoreductase (EC 1.5.1.3), encoded by AP019716_1_252 or AP019716_1_2938 or AP019716_1_3370 or AP019716_1_3393 or AP019717_1_535 or AP019717_1_88. KEGG R00939; MetaNetX MNXR97401.
- NAD + Dihydrofolate <-> H+ + NADH + Folate in the cytosol. Dihydrofolate:NAD+ oxidoreductase (EC 1.5.1.3), encoded by AP019716_1_252 or AP019716_1_2938 or AP019716_1_3370 or AP019716_1_3393 or AP019717_1_535 or AP019717_1_88. KEGG R02235; MetaNetX MNXR97399.
- H+ + NADPH + Folate -> NADP + Dihydrofolate in the cytosol. Dihydrofolate:NADP+ oxidoreductase (EC 1.5.1.3), encoded by AP019716_1_252 or AP019716_1_2938 or AP019716_1_3370 or AP019716_1_3393 or AP019717_1_535 or AP019717_1_88. KEGG R02236; MetaNetX MNXR97400.
- 2 H+ + 2 NADPH + Folate -> 2 NADP + Tetrahydrofolate in the cytosol. 5,6,7,8-tetrahydrofolate:NADP+ oxidoreductase (EC 1.5.1.3), encoded by AP019716_1_252 or AP019716_1_2938 or AP019716_1_3370 or AP019716_1_3393 or AP019717_1_535 or AP019717_1_88. KEGG R00940; MetaNetX MNXR104810.
- 2 H+ + 2 NADH + Folate -> 2 NAD + Tetrahydrofolate in the cytosol. 5,6,7,8-Tetrahydrofolate:NAD+ oxidoreductase (EC 1.5.1.3), encoded by AP019716_1_252 or AP019716_1_2938 or AP019716_1_3370 or AP019716_1_3393 or AP019717_1_535 or AP019717_1_88. KEGG R00937; MetaNetX MNXR104809.
- H2O + GTP -> H+ + Formamidopyrimidine nucleoside triphosphate in the cytosol. GTP 8,9-hydrolase (EC 3.5.4.16), encoded by AP019716_1_2158. MetaNetX MNXR105308.
- H2O + Glycerone-phosphate -> Phosphate + Glycerone in the cytosol. Glycerone phosphate phosphohydrolase (alkaline optimum) (EC 3.1.3.2, 3.1.3.1), encoded by AP019716_1_372. KEGG R01010; MetaNetX MNXR95764.
- ATP + L-Glutamate + 10-Formyltetrahydrofolate -> Phosphate + H+ + ADP + 10-Formyl-THF-L-glutamate in the cytosol. 10-Formyltetrahydrofolate:L-glutamate ligase (ADP-forming) (EC 6.3.2.12), encoded by AP019716_1_2252. MetaNetX MNXR107108.
- H2O + Thiamine phosphate -> Phosphate + Thiamin in the cytosol. thiamin monophosphate phosphohydrolase (EC 3.1.3.2, 3.1.3.1), encoded by AP019716_1_372. KEGG R02135; MetaNetX MNXR104823.
- H2O + 4-Nitrophenyl phosphate -> Phosphate + PNP in the cytosol. 4-Nitrophenyl phosphate phosphohydrolase (EC 3.1.3.2, 3.1.3.1), encoded by AP019716_1_372. KEGG R03024; MetaNetX MNXR107896.
- ABEE + 2-Amino-4-hydroxy-6-hydroxymethyl-7-8-dihydropteridinediphosphate -> PPi + H+ + Dihydropteroate in the cytosol. 2-amino-4-hydroxy-6-hydroxymethyl-7,8-dihydropteridine-diphosphate:4-aminobenzoate 2-amino-4-hydroxydihydropteridine-6-methenyltransferase (EC 2.5.1.15), encoded by AP019716_1_3234. MetaNetX MNXR97439.
- H2O + ethylphosphate -> Phosphate + Ethanol in the cytosol. alkaline phosphatase (EC 3.1.3.2, 3.1.3.1), encoded by AP019716_1_372.

Genes: AP019716_1_2158, AP019716_1_252, AP019716_1_2938, AP019716_1_3370, AP019716_1_3393, AP019717_1_535, AP019717_1_88, AP019716_1_372, AP019716_1_2252, AP019716_1_3234, AP019716_1_3233

Subsystem: FOLATE-SYN-GS1